Fluorobenzoate degradation in Escherichia coli KTE144
Subsystem of AGORA2 Escherichia coli KTE144, a genome-scale metabolic model of Escherichia coli KTE144, version 2.01. It holds 3 reactions and 1 gene.

reaction | equation | compartment | EC | gene rule | PMID
3-fluorocyclohexadiene-cis,cis-1,2-diol-1-carboxylate:NAD+oxidoreductase (decarboxylating) | 3-Fluorocyclohexadiene-cis,cis-1,2-diol-1-carboxylate + Nicotinamide adenine dinucleotide => 3-Fluorocatechol + Carbon dioxide + Nicotinamide adenine dinucleotide - reduced | cytosol | - | WP_000347633.1 | -
4-fluorocyclohexadiene-cis,cis-1,2-diol-1-carboxylate:NAD+oxidoreductase (decarboxylating) | 4-Fluorocyclohexadiene-cis,cis-1,2-diol-1-carboxylate + Nicotinamide adenine dinucleotide <=> 4-Fluorocatechol + Carbon dioxide + Nicotinamide adenine dinucleotide - reduced | cytosol | - | WP_000347633.1 | -
5-Fluorocyclohexadiene-cis,cis-1,2-diol-1-carboxylate:NAD+oxidoreductase (decarboxylating) | 5-Fluorocyclohexadiene-cis,cis-1,2-diol-1-carboxylate + Nicotinamide adenine dinucleotide <=> 4-Fluorocatechol + Carbon dioxide + Nicotinamide adenine dinucleotide - reduced | cytosol | - | WP_000347633.1 | -